SRR9205813.asm1 (Gibbons-Lab/2021_microbiome_course_data): Phenylalanine, tyrosine and tryptophan biosynthesis
Organism: an organism or community that the file does not name
3 reactions and 4 genes.
The model file names no subsystems; reactions are grouped by the subsystem or pathway that their identifiers have in BiGG, VMH, KEGG or MetaCyc, so a group may be only a fragment of its pathway.

reaction | equation | compartment | EC | gene rule | PMID
Anthranilate synthase 2 | Chorismate + Ammonium → Anthranilate + H2O + H+ + Pyruvate | cytosol | 4.1.3.27 | k141_82_121 or k141_82_122 or (k141_82_121 and k141_82_122) | -
L-Arogenate hydro-lyase | L-Arogenate → CO2 + H2O + L-Phenylalanine | cytosol | 4.2.1.51, 4.2.1.91 | k141_75_27 | -
Quinate dehydrogenase  NADP | Nicotinamide adenine dinucleotide phosphate + Quinate ⇌ 3-Dehydroquinate + H+ + Nicotinamide adenine dinucleotide phosphate - reduced | cytosol | - | k141_21_309 | -